Exchange and demand reactions in Streptococcus agalactiae
Subsystem of 1311.625 (emmamglass/ProbioticsAndWomensHealth), a genome-scale metabolic model of Streptococcus agalactiae. It holds 50 reactions.

Boundary reactions, extracellular, both ways: Orotate; L-Phenylalanine; L-Leucine; Riboflavin; K+; L-Proline; L-Cysteine; Folate; Phosphate; Thyminose; Ca2+; Co2+; PAN; Mn2+; L-Methionine; Thiamin; L-Valine; Tetrathionate; Oxaloacetate; L-Tryptophan; Citrulline; Mg; Fe2+; Na+; L-Tyrosine; L-Histidine; Nicotinamide; L-Malate; Pyridoxol; L-Glutamate; Deoxyadenosine; Cl-; BIOT; H2O; H+; D-mannose-6-phosphate; Sulfite; methymenaquinol 7; L-Alanine; L-Arginine; L-Asparagine; L-Aspartate; L-Glutamine; Glycine; L-Isoleucine; L-Lysine; L-Serine; L-Threonine; D-Glucose.
Boundary reactions, cytosol, leaves the system: Biomass.